LUCA_WC (jnsturgis/LUCA_model): Lysine biosynthesis
Organism: an organism or community that the file does not name
29 reactions.
The model file names no subsystems; reactions are grouped by the subsystem or pathway that their identifiers have in BiGG, VMH, KEGG or MetaCyc, so a group may be only a fragment of its pathway.

reaction | equation | compartment | EC | gene rule | PMID
KEGG R10147 | L-Aspartate 4-semialdehyde + Pyruvate -> (2S,4S)-4-Hydroxy-2,3,4,5-tetrahydrodipicolinate + H2O | compartment i | 4.3.3.7 | - | -
KEGG R04198 | (2S,4S)-4-Hydroxy-2,3,4,5-tetrahydrodipicolinate + NADH + H+ -> 2,3,4,5-Tetrahydrodipicolinate + NAD+ + H2O | compartment i | 1.17.1.8 | - | -
KEGG R04364 | 2,3,4,5-Tetrahydrodipicolinate + Acetyl-CoA + H2O <-> N-Acetyl-L-2-amino-6-oxopimelate + CoA | compartment i | 2.3.1.89 | - | -
KEGG R04467 | N-Acetyl-L-2-amino-6-oxopimelate + L-Glutamate <-> N6-Acetyl-LL-2,6-diaminoheptanedioate + 2-Oxoglutarate | compartment i | 2.6.1.- | - | -
KEGG R00271 | Acetyl-CoA + H2O + 2-Oxoglutarate -> (R)-2-Hydroxybutane-1,2,4-tricarboxylate + CoA | compartment i | 2.3.3.14 | - | -
KEGG R03444 | (R)-2-Hydroxybutane-1,2,4-tricarboxylate <-> (Z)-But-1-ene-1,2,4-tricarboxylate + H2O | compartment i | 4.2.1.114 | - | -
KEGG R04371 | (Z)-But-1-ene-1,2,4-tricarboxylate + H2O <-> Homoisocitrate | compartment i | 4.2.1.36 | - | -
KEGG R01934 | Homoisocitrate + NAD+ <-> 2-Oxoadipate + CO2 + NADH + H+ | compartment i | 1.1.1.87 | - | -
KEGG R01939 | 2-Oxoadipate + L-Glutamate <-> L-2-Aminoadipate + 2-Oxoglutarate | compartment i | 2.6.1.39 | - | -
KEGG R00715 | N6-(L-1,3-Dicarboxypropyl)-L-lysine + NAD+ + H2O <-> L-Lysine + 2-Oxoglutarate + NADH + H+ | compartment i | 1.5.1.7 | - | -
KEGG R04475 | N-Succinyl-2-L-amino-6-oxoheptanedioate + L-Glutamate <-> N-Succinyl-LL-2,6-diaminoheptanedioate + 2-Oxoglutarate | compartment i | 2.6.1.17 | - | -
KEGG R07613 | 2,3,4,5-Tetrahydrodipicolinate + L-Glutamate + H2O <-> LL-2,6-Diaminoheptanedioate + 2-Oxoglutarate | compartment i | 2.6.1.83 | - | -
KEGG R09778 | LysW-gamma-L-alpha-aminoadipate 6-semialdehyde + L-Glutamate <-> LysW-gamma-L-lysine + 2-Oxoglutarate | compartment i | 2.6.1.- | - | -
KEGG R09779 | LysW-gamma-L-lysine + H2O <-> L-Lysine + alpha-Aminoadipate carrier protein LysW | compartment i | - | - | -
KEGG R09775 | L-2-Aminoadipate + alpha-Aminoadipate carrier protein LysW + ATP <-> LysW-gamma-L-alpha-aminoadipate + ADP + Orthophosphate | compartment i | 6.3.2.43 | - | -
KEGG R09776 | LysW-gamma-L-alpha-aminoadipate + ATP <-> LysW-gamma-L-alpha-aminoadipyl 6-phosphate + ADP | compartment i | 2.7.2.- | - | -
KEGG R09777 | LysW-gamma-L-alpha-aminoadipyl 6-phosphate + NADPH + H+ <-> LysW-gamma-L-alpha-aminoadipate 6-semialdehyde + NADP+ + Orthophosphate | compartment i | 1.2.1.- | - | -
KEGG R02734 | N-Succinyl-LL-2,6-diaminoheptanedioate + H2O <-> Succinate + LL-2,6-Diaminoheptanedioate | compartment i | 3.5.1.18 | - | -
KEGG R02735 | LL-2,6-Diaminoheptanedioate <-> meso-2,6-Diaminoheptanedioate | compartment i | 5.1.1.7 | - | -
KEGG R00451 | meso-2,6-Diaminoheptanedioate -> L-Lysine + CO2 | compartment i | 4.1.1.20 | - | -
KEGG R02755 | L-2-Amino-6-oxoheptanedioate + Ammonia + NADPH + H+ <-> meso-2,6-Diaminoheptanedioate + NADP+ + H2O | compartment i | 1.4.1.16 | - | -
KEGG R03098 | L-2-Aminoadipate + ATP <-> L-2-Aminoadipate adenylate + Diphosphate | compartment i | 1.2.1.95 | - | -
KEGG R04863 | L-2-Aminoadipate adenylate + Holo-Lys2 <-> alpha-Aminoadipoyl-S-acyl enzyme + AMP | compartment i | 1.2.1.95 | - | -
KEGG R04390 | alpha-Aminoadipoyl-S-acyl enzyme + NADPH + H+ <-> L-2-Aminoadipate 6-semialdehyde + Holo-Lys2 + NADP+ | compartment i | 1.2.1.95 | - | -
KEGG R02315 | L-Glutamate + L-2-Aminoadipate 6-semialdehyde + NADPH + H+ -> N6-(L-1,3-Dicarboxypropyl)-L-lysine + NADP+ + H2O | compartment i | 1.5.1.10 | - | -
KEGG R02733 | N6-Acetyl-LL-2,6-diaminoheptanedioate + H2O -> Acetate + LL-2,6-Diaminoheptanedioate | compartment i | 3.5.1.47 | - | -
KEGG R04365 | Succinyl-CoA + 2,3,4,5-Tetrahydrodipicolinate + H2O <-> CoA + N-Succinyl-2-L-amino-6-oxoheptanedioate | compartment i | 2.3.1.117 | - | -
KEGG R04336 | 2,3,4,5-Tetrahydrodipicolinate + H2O <-> L-2-Amino-6-oxoheptanedioate | compartment i | - | - | -
KEGG R04199 | (2S,4S)-4-Hydroxy-2,3,4,5-tetrahydrodipicolinate + NADPH + H+ -> 2,3,4,5-Tetrahydrodipicolinate + NADP+ + H2O | compartment i | 1.17.1.8 | - | -